MegaModel for ASV00004 from 2 GCFs (ModelSEED/ProjectNotebooks): Membrane Lipid Metabolism
Organism: an organism or community that the file does not name
3 reactions and 4 genes.
The model file names no subsystems; reactions are grouped by the subsystem or pathway that their identifiers have in BiGG, VMH, KEGG or MetaCyc, so a group may be only a fragment of its pathway.

1. Acetyl Coenzyme A Acp Transacylase, EC 2.3.1.38
   acyl carrier protein + Acetyl-CoA <=> Acetyl-ACP + CoA  (cytosol)
   Genes: g.3735.peg.1787 and (g.3735.peg.1640 or g.3735.peg.1674)
   MetaNetX MNXR35617

2. beta-ketoacyl-ACP synthase, EC 2.3.1.41
   Acetyl-ACP + H+ + Malonyl-[acyl-carrier protein] => acyl carrier protein + Acetoacetyl-ACP + CO2  (cytosol)
   Genes: g.3735.peg.1787 and (g.3735.peg.1640 or g.3735.peg.1674)
   MetaNetX MNXR83172

3. Malonyl Coenzyme A-Acp Transacylase, EC 2.3.1.85
   acyl carrier protein + Malonyl-CoA <=> CoA + Malonyl-[acyl-carrier protein]  (cytosol)
   Genes: g.3735.peg.1598
   MetaNetX MNXR35619